Chlorocyclohexane and chlorobenzene degradation in Porphyromonas gingivalis
Subsystem of 837.134 (emmamglass/reconstructor), a genome-scale metabolic model of Porphyromonas gingivalis. It holds 5 reactions and 1 gene.
The model file names no subsystems; reactions are grouped by the subsystem or pathway that their identifiers have in BiGG, VMH, KEGG or MetaCyc, so a group may be only a fragment of its pathway.
The model names genes by KEGG entries, such as thc:TCCBUS3UF1_17280. These are probably homologs, not this organism's own genes.

reaction | equation | compartment | EC | gene rule | PMID
rxn38509_c: 4-carboxymethylenebut-2-en-4-olide lactonohydrolase | trans-4-Carboxymethylenebut-2-en-4-olide + H2O <=> Maleylacetate + H+ | cytosol | 3.1.1.45 | thc:TCCBUS3UF1_17280 | -
rxn38059_c: 4-Carboxymethylenebut-2-en-4-olide lactonohydrolase | 4-Carboxymethylenebut-2-en-4-olide + H2O <=> H+ + Maleylacetate | cytosol | 3.1.1.45 | thc:TCCBUS3UF1_17280 | -
rxn04650_c: 4-carboxymethylenebut-2-en-4-olide lactonohydrolase | 2,5-Dichloro-carboxymethylenebut-2-en-4-olide + H2O => 2,5-Dichloro-4-oxohex-2-enedioate + H+ | cytosol | 3.1.1.45 | thc:TCCBUS3UF1_17280 | -
rxn15998_c: 2,3,5-trichlorodienelactone lactonohydrolase | 2,3,5-Trichlorodienelactone + H2O => 2,3,5-Trichloromaleylacetate + H+ | cytosol | 3.1.1.45 | thc:TCCBUS3UF1_17280 | -
rxn03800_c: Protoanemonin lactonohydrolase | Protoanemonin + H2O <=> cis-Acetylacrylate + H+ | cytosol | 3.1.1.45 | thc:TCCBUS3UF1_17280 | -